Glycerolipid metabolism in Bacillus thuringiensis subsp. konkukian (strain 97-27)
Subsystem of Path2Models BMID000000141862, a genome-scale metabolic model of Bacillus thuringiensis subsp. konkukian (strain 97-27). It holds 14 reactions and 30 genes.
The model assigns no subsystems; reactions are grouped by the KEGG pathway of their KEGG reaction, so a group may be only a fragment of its pathway. Arrows are two-way because the pipeline did not curate directions.

- H(+) + 3-phospho-D-glycerate + ADP <-> D-glycerate + ATP in the intracellular. ATP:(R)-glycerate 3-phosphotransferase (EC 2.7.1.31), encoded by BT9727_0148 or MetaCyc_GJID_183_MONOMER.
- H2O + D-glyceraldehyde + NAD(+) <-> 2 H(+) + NADH(2-) + D-glycerate in the intracellular. D-Glyceraldehyde:NAD+ oxidoreductase (EC 1.2.1.3), encoded by BT9727_2591 or BT9727_3313 or MetaCyc_GJID_3389_MONOMER.
- H2O + a triacylglycerol <-> H(+) + 1,2-diacyl-sn-glycerol + fatty acid anion in the intracellular. triacylglycerol acylhydrolase (EC 3.1.1.3, 3.1.1.34, 3.1.1.79), encoded by BT9727_2387 or BT9727_4594 or MetaCyc_GJID_1031_MONOMER or MetaCyc_GJID_2467_MONOMER or MetaCyc_GJID_4662_MONOMER.
- H(+) + UDP + 3-D-Glucosyl-1,2-diacylglycerol <-> UDP-D-glucose(2-) + 1,2-diacyl-sn-glycerol in the intracellular. UDPglucose:1,2-diacylglycerol 3-D-glucosyltransferase (EC 2.4.1.157), encoded by BT9727_0426.
- H2O + 1,2-diacyl-sn-glycerol <-> H(+) + a monoacylglycerol + fatty acid anion in the intracellular. 1,2-diacyl-sn-glycerol acylhydrolase (EC 3.1.1.-, 3.1.1.3, 3.1.1.79), encoded by BT9727_2387 or BT9727_4594.
- H2O + a monoacylglycerol <-> H(+) + fatty acid anion + alditol in the intracellular. 1-acylglycerol acylhydrolase (EC 3.1.1.23, 3.1.1.79), no gene assigned.
- H(+) + sn-glycerol 3-phosphate(2-) + ADP <-> ATP + alditol in the intracellular. ATP:glycerol 3-phosphotransferase (EC 2.7.1.30), encoded by BT9727_0947 or MetaCyc_GJID_1039_MONOMER.
- H2O + sn-glycerol 3-phosphate(2-) <-> alditol + phosphate in the intracellular. sn-glycerol-3-phosphate phosphohydrolase (EC 3.1.3.21), encoded by BT9727_0947.
- H(+) + a 1,2-diacylglycerol-3-phosphate + ADP <-> ATP + 1,2-diacyl-sn-glycerol in the intracellular. ATP:1,2-diacylglycerol 3-phosphotransferase (EC 2.7.1.107), encoded by BT9727_4039 or MetaCyc_GJID_4620_MONOMER or MetaCyc_GJID_4112_MONOMER.
- 1,2-diacyl-sn-glycerol + phosphate <-> a 1,2-diacylglycerol-3-phosphate + H2O in the intracellular. 1,2-diacyl-sn-glycerol 3-phosphate phosphohydrolase (EC 3.1.3.4, 3.1.3.81), encoded by BT9727_4039.
- a 1,2-diacylglycerol-3-phosphate + CoA <-> 1-acyl-sn-glycerol 3-phosphate + acyl-CoA in the intracellular. acyl-CoA:1-acyl-sn-glycerol-3-phosphate 2-O-acyltransferase (EC 2.3.1.51), encoded by BT9727_0193 or BT9727_2026 or MetaCyc_GJID_228_MONOMER or MetaCyc_GJID_2109_MONOMER.
- CoA + 1-acyl-sn-glycerol 3-phosphate <-> acyl-CoA + sn-glycerol 3-phosphate(2-) in the intracellular. acyl-CoA:sn-glycerol-3-phosphate 1-O-acyltransferase (EC 2.3.1.15), encoded by BT9727_3361 or BT9727_3594 or MetaCyc_GJID_2338_MONOMER or MetaCyc_GJID_3437_MONOMER or MetaCyc_GJID_3668_MONOMER.
- CoA + a triacylglycerol <-> acyl-CoA + 1,2-diacyl-sn-glycerol in the intracellular. acyl-CoA:1,2-diacyl-sn-glycerol O-acyltransferase (EC 2.3.1.20), encoded by BT9727_2387 or BT9727_4594.
- H(+) + ADP + glycerone phosphate <-> ATP + glycerone in the intracellular. ATP:glycerone phosphotransferase (EC 2.7.1.29), encoded by BT9727_0887 or BT9727_0889 or MetaCyc_GJID_980_MONOMER or MetaCyc_GJID_982_MONOMER or MetaCyc_GJID_3671_MONOMER.

Genes: BT9727_0148, MetaCyc_GJID_183_MONOMER, BT9727_2387, BT9727_4594, MetaCyc_GJID_1031_MONOMER, MetaCyc_GJID_2467_MONOMER, MetaCyc_GJID_4662_MONOMER, BT9727_0426, BT9727_0193, BT9727_2026, MetaCyc_GJID_228_MONOMER, MetaCyc_GJID_2109_MONOMER, BT9727_3361, BT9727_3594, MetaCyc_GJID_2338_MONOMER, MetaCyc_GJID_3437_MONOMER, MetaCyc_GJID_3668_MONOMER, BT9727_0887, BT9727_0889, MetaCyc_GJID_980_MONOMER, MetaCyc_GJID_982_MONOMER, MetaCyc_GJID_3671_MONOMER, BT9727_0947, MetaCyc_GJID_1039_MONOMER, BT9727_2591, BT9727_3313, MetaCyc_GJID_3389_MONOMER, BT9727_4039, MetaCyc_GJID_4620_MONOMER, MetaCyc_GJID_4112_MONOMER